Cardiolipin Biosynthesis CL(i-12:0/14:0/19:0/a-25:0) (SMP0309997)

Organism: Mus musculus
Category: Metabolite Pathway / Metabolic

Description
Cardiolipin (CL) is an important component of the inner mitochondrial membrane where it constitutes about 20% of the total lipid composition. It is essential for the optimal function of numerous enzymes that are involved in mitochondrial energy metabolism (Wikipedia). Cardiolipin biosynthesis occurs mainly in the mitochondria, but there also exists an alternative synthesis route for CDP-diacylglycerol that takes place in the endoplasmic reticulum. This second route may supplement this pathway. All membrane-localized enzymes are coloured dark green in the image. First, dihydroxyacetone phosphate (or glycerone phosphate) from glycolysis is used by the cytosolic enzyme glycerol-3-phosphate dehydrogenase [NAD(+)] to synthesize sn-glycerol 3-phosphate. Second, the mitochondrial outer membrane enzyme glycerol-3-phosphate acyltransferase esterifies an acyl-group to the sn-1 position of sn-glycerol 3-phosphate to form 1-acyl-sn-glycerol 3-phosphate (lysophosphatidic acid or LPA). Third, the enzyme 1-acyl-sn-glycerol-3-phosphate acyltransferase converts LPA into phosphatidic acid (PA or 1,2-diacyl-sn-glycerol 3-phosphate) by esterifying an acyl-group to the sn-2 position of the glycerol backbone. PA is then transferred to the inner mitochondrial membrane to continue cardiolipin synthesis. Fourth, magnesium-dependent phosphatidate cytidylyltransferase catalyzes the conversion of PA into CDP-diacylglycerol. Fifth, CDP-diacylglycerol--glycerol-3-phosphate 3-phosphatidyltransferase synthesizes phosphatidylglycerophosphate (PGP). Sixth, phosphatidylglycerophosphatase and protein-tyrosine phosphatase dephosphorylates PGP to form phosphatidylglycerol (PG). Last, cardiolipin synthase catalyzes the synthesis of cardiolipin by transferring a phosphatidyl group from a second CDP-diacylglycerol to PG. It requires a divalent metal cation cofactor.

References
PMID 3027100, PMID 3755721, PMID 3015943, PMID 1721057, PMID 16682971, PMID 16141072